iThom (maureencarey/paradigm): Nucleotide Metabolism
Organism: an organism or community that the file does not name
4 reactions and 1 gene.
The model file names no subsystems; reactions are grouped by the subsystem or pathway that their identifiers have in BiGG, VMH, KEGG or MetaCyc, so a group may be only a fragment of its pathway.

1. Adenylate kinase (Inorganic triphosphate) (ADK2), EC 2.7.4.3
   AMP + Inorganic triphosphate => ADP + Diphosphate  (cytoplasm)

2. 5-Methylcytosine aminohydrolase (MCSNAH), EC 3.5.4.1
   5-Methylcytosine + H2O + H+ => Ammonium + Thymine  (cytoplasm)

3. CTP synthase  NH3 (CTPS1), EC 6.3.4.2
   ATP + Ammonium + UTP => ADP + CTP + 2 H+ + Phosphate  (cytoplasm)

4. DTTP nucleotidohydrolase (NTP9), EC 3.6.1.39, 3.6.1.5
   DTTP + H2O => DTDP + H+ + Phosphate  (cytoplasm)
   Genes: THOM_0123